NAD metabolism in Enterococcus faecium E1573
Subsystem of AGORA2 Enterococcus faecium E1573, a genome-scale metabolic model of Enterococcus faecium E1573, version 2.01. It holds 10 reactions and 8 genes.

- ATP + Nicotinamide adenine dinucleotide => ADP + proton + Nicotinamide adenine dinucleotide phosphate in the cytosol. NAD Kinase (EC 2.7.1.23), encoded by OI5_RS10660. Rhea 18632; KEGG R00104; MetaNetX MNXR101882.
- dTTP + Nicotinamide adenine dinucleotide => dTDP + proton + Nicotinamide adenine dinucleotide phosphate in the cytosol. NAD kinase (dTTP) (EC 2.7.1.23), encoded by OI5_RS10660. MetaNetX MNXR94325.
- Hydrogen peroxide + proton + Nicotinamide adenine dinucleotide - reduced => 2 Water + Nicotinamide adenine dinucleotide in the cytosol. NADH peroxidase, encoded by OI5_RS13750.
- hydrogenphosphate + N-Ribosylnicotinamide <=> proton + Nicotinamide + alpha-D-Ribose 1-phosphate in the cytosol. Purine-Nucleoside Phosphorylase (EC 2.4.2.-, 2.4.2.1), encoded by OI5_RS12410 or OI5_RS12415. KEGG R02294; MetaNetX MNXR103048.
- Water + Nicotinamide => Nicotinate + Ammonium in the cytosol. nicotinamidase (EC 3.5.1.19), encoded by OI5_RS18960. MetaNetX MNXR83458.
- proton + Nicotinate + 5-Phospho-alpha-D-ribose 1-diphosphate => Nicotinate D-ribonucleotide + Diphosphate in the cytosol. NAPRTase (EC 2.4.2.11), encoded by OI5_RS10300. MetaNetX MNXR101910.
- ATP + proton + Nicotinate D-ribonucleotide => Deamino-NAD+ + Diphosphate in the cytosol. Nicotinate-Nucleotide Adenylyltransferase (EC 2.7.7.1, 2.7.7.18), encoded by 1138896.3.2340_4.peg. Rhea 22863; KEGG R03005; MetaNetX MNXR101978.
- ATP + Deamino-NAD+ + Ammonium => AMP + proton + Nicotinamide adenine dinucleotide + Diphosphate in the cytosol. NAD synthase (nh3) (EC 6.3.1.5, 6.3.5.1), encoded by 1138896.3.865.peg. Rhea 21191; KEGG R00189; MetaNetX MNXR101897.
- 5,6-Dimethylbenzimidazole + Nicotinate D-ribonucleotide => N1-(5-Phospho-alpha-D-ribosyl)-5,6-dimethylbenzimidazole + proton + Nicotinate in the cytosol. Nicotinate-nucleotide dimethylbenzimidazole phosphoribosyltransferase (EC 2.4.2.21), no gene assigned. MetaNetX MNXR3837.
- proton + Nicotinate + alpha-D-Ribose 1-phosphate <=> Nicotinate D-ribonucleoside + hydrogenphosphate in the cytosol. nucleotide phosphatase (EC 2.4.2.1), encoded by OI5_RS12415 or OI5_RS12410. MetaNetX MNXR3856.

Genes: OI5_RS10660, 1138896.3.865.peg, OI5_RS10300, OI5_RS18960, 1138896.3.2340_4.peg, OI5_RS12415, OI5_RS12410, OI5_RS13750